One subsystem of bg11-EX_photon_e:5.41-1_b_sunrise_30Context_Model (extrevaro/e-merlin), a genome-scale metabolic model of an organism or community that the file does not name: 14 reactions and 48 genes.
The model file names no subsystems; reactions are grouped by the subsystem or pathway that their identifiers have in BiGG, VMH, KEGG or MetaCyc, so a group may be only a fragment of its pathway.

1. O2 transport via diffusion (periplasm)
   O2 [periplasm] ⇌ O2 [cytosol]

2. Potassium transport in via proton symport (periplasm)
   H+ [periplasm] + Potassium [periplasm] → H+ [cytosol] + Potassium [cytosol]
   Genes: SGL_RS09315 and SGL_RS13035 and SGL_RS16795

3. Sulfate transport via ABC system (periplasm), EC 3.6.3.25
   H2O [cytosol] + ATP C10H12N5O13P3 [cytosol] + Sulfate [periplasm] → ADP C10H12N5O10P2 [cytosol] + H+ [cytosol] + Phosphate [cytosol] + Sulfate [cytosol]
   Genes: SGL_RS17140 and SGL_RS17150 and SGL_RS17155 and SGL_RS17160

4. Calcium (Ca+2) transport out via proton antiport (periplasm)
   H+ [periplasm] + Calcium [cytosol] → H+ [cytosol] + Calcium [periplasm]
   Genes: SGL_RS10015

5. Molybdate transport via ABC system (periplasm), EC 3.6.3.29
   H2O [cytosol] + ATP C10H12N5O13P3 [cytosol] + Molybdate [periplasm] → ADP C10H12N5O10P2 [cytosol] + H+ [cytosol] + Phosphate [cytosol] + Molybdate [cytosol]
   Genes: SGL_RS16430 and SGL_RS16435

6. Iron (II) transport via ABC system (periplasm)
   H2O [cytosol] + ATP C10H12N5O13P3 [cytosol] + Fe2+ [periplasm] → ADP C10H12N5O10P2 [cytosol] + H+ [cytosol] + Phosphate [cytosol] + Fe2+ [cytosol]
   Genes: SGL_RS05125

7. Iron (III) transport via ABC system (periplasm to cytoplasm), EC 3.6.3.30
   H2O [cytosol] + ATP C10H12N5O13P3 [cytosol] + Iron (Fe3+) [periplasm] → ADP C10H12N5O10P2 [cytosol] + H+ [cytosol] + Phosphate [cytosol] + Iron (Fe3+) [cytosol]
   Genes: (SGL_RS03245 and SGL_RS10355 and SGL_RS12585 and SGL_RS15495) or (SGL_RS09035 and SGL_RS09040 and SGL_RS09045 and SGL_RS10355)

8. Sodium transport out via proton antiport (cytoplasm to periplasm)
   H+ [periplasm] + Sodium [cytosol] ⇌ H+ [cytosol] + Sodium [periplasm]
   Genes: SGL_RS04015 or SGL_RS08850 or SGL_RS11825 or SGL_RS14155 or SGL_RS14400 or SGL_RS14920

9. Magnesium (Mg+2) ABC transporter (ubtake, periplasm), EC 3.6.3.2
   H2O [cytosol] + ATP C10H12N5O13P3 [cytosol] + Magnesium [periplasm] → ADP C10H12N5O10P2 [cytosol] + H+ [cytosol] + Phosphate [cytosol] + Magnesium [cytosol]
   Genes: SGL_RS06105 and SGL_RS13435

10. Phosphate transport via ABC system (uptake, periplasm), EC 3.6.3.27
   H2O [cytosol] + ATP C10H12N5O13P3 [cytosol] + Phosphate [periplasm] → ADP C10H12N5O10P2 [cytosol] + H+ [cytosol] + 2 Phosphate [cytosol]
   Genes: (SGL_RS08390 and SGL_RS08395 and SGL_RS08400 and SGL_RS08405) or (SGL_RS14180 and SGL_RS14185 and SGL_RS14190 and SGL_RS14195 and SGL_RS14200 and SGL_RS14205 and SGL_RS15060)

11. Zinc (Zn+2) ABC transporter, efflux (periplasm), EC 3.6.3.5
   H2O [cytosol] + ATP C10H12N5O13P3 [cytosol] + Zinc [cytosol] → ADP C10H12N5O10P2 [cytosol] + H+ [cytosol] + Phosphate [cytosol] + Zinc [periplasm]
   Genes: SGL_RS16085 or SGL_RS16100

12. Zinc (Zn+2) transport via ABC system (periplasm), EC 3.6.3.5
   H2O [cytosol] + ATP C10H12N5O13P3 [cytosol] + Zinc [periplasm] → ADP C10H12N5O10P2 [cytosol] + H+ [cytosol] + Phosphate [cytosol] + Zinc [cytosol]
   Genes: SGL_RS04620 and SGL_RS04625 and SGL_RS04630

13. Cobalt (Co+2) ABC transporter (periplasm)
   H2O [cytosol] + ATP C10H12N5O13P3 [cytosol] + Co2+ [cytosol] → ADP C10H12N5O10P2 [cytosol] + H+ [cytosol] + Phosphate [cytosol] + Co2+ [periplasm]
   Genes: SGL_RS16085 or (SGL_RS08060 and SGL_RS10365 and SGL_RS13290 and SGL_RS14425 and SGL_RS14430 and SGL_RS14435)

14. Cobalt II transport via ABC system periplasm I
   H2O [cytosol] + ATP C10H12N5O13P3 [cytosol] + Co2+ [periplasm] → ADP C10H12N5O10P2 [cytosol] + H+ [cytosol] + Phosphate [cytosol] + Co2+ [cytosol]
   Genes: SGL_RS08060 and SGL_RS10365 and SGL_RS13290 and SGL_RS14425 and SGL_RS14430 and SGL_RS14435

Genes: SGL_RS09315, SGL_RS13035, SGL_RS16795, SGL_RS17140, SGL_RS17150, SGL_RS17155, SGL_RS17160, SGL_RS16085, SGL_RS16100, SGL_RS08060, SGL_RS10365, SGL_RS13290, SGL_RS14425, SGL_RS14430, SGL_RS14435, SGL_RS10015, SGL_RS16430, SGL_RS16435, SGL_RS05125, SGL_RS03245, SGL_RS10355, SGL_RS12585, SGL_RS15495, SGL_RS09035, SGL_RS09040, SGL_RS09045, SGL_RS04015, SGL_RS08850, SGL_RS11825, SGL_RS14155, SGL_RS14400, SGL_RS14920, SGL_RS06105, SGL_RS13435, SGL_RS04620, SGL_RS04625, SGL_RS04630, SGL_RS08390, SGL_RS08395, SGL_RS08400, SGL_RS08405, SGL_RS14180, SGL_RS14185, SGL_RS14190, SGL_RS14195, SGL_RS14200, SGL_RS14205, SGL_RS15060

Subsystem: Inorganic Ion Transport and Metabolism